Nucleotide interconversion in Staphylococcus aureus subsp aureus IS 99
Subsystem of AGORA2 Staphylococcus aureus subsp aureus IS 99, a genome-scale metabolic model of Staphylococcus aureus subsp aureus IS 99, version 2.01. It holds 67 reactions and 30 genes.

- 2,3-cyclic UMP(1-) + H2O → 3-UMP(2-) + H+ in the cytosol. 2,3-Cyclic UMP 3-nucleotidohydrolase (EC 3.1.4.16), encoded by IS99_RS16175 or IS99_RS07455.
- 2,3-Cyclic CMP + H2O → 3-cmp + H+ in the cytosol. 2,3-Cyclic CMP 3-nucleotidohydrolase (EC 3.1.4.16), encoded by IS99_RS16175 or IS99_RS07455.
- 2,3-Cyclic AMP + H2O → 3-AMP(2-) + H+ in the cytosol. 2,3-Cyclic AMP 3-nucleotidohydrolase (EC 3.1.4.16), encoded by IS99_RS16175 or IS99_RS07455.
- 2,3-Cyclic GMP + H2O → 3-GMP + H+ in the cytosol. 2,3-Cyclic GMP 3-nucleotidohydrolase (EC 3.1.4.16), encoded by IS99_RS16175 or IS99_RS07455.
- AMP + ATP ⇌ 2 ADP in the cytosol. Adenylate Kinase (EC 2.7.4.3), encoded by 904780.3.1436_17.peg.
- AMP + triphosphate(5-) ⇌ ADP + Diphosphate in the cytosol. adenylate kinase (Inorganic triphosphate) (EC 2.7.4.3), encoded by IS99_RS11660.
- AMP + GTP ⇌ ADP + GDP in the cytosol. Adentylate Kinase (GTP) (EC 2.7.4.10, 2.7.4.4), encoded by 904780.3.1436_17.peg.
- ATP → 3,5-cyclic AMP(1-) + Diphosphate in the cytosol. Adenylate Cyclase (EC 4.6.1.1), encoded by IS99_RS16280 or IS99_RS16280.
- ADPribose + H2O → AMP + 2 H+ + alpha-D-Ribose 5-phosphate in the cytosol. ADPribose Diphosphatase (EC 3.6.1.13), encoded by IS99_RS08285.
- H2O + adenosine 3,5-bismonophosphate(4-) → AMP + phosphate in the cytosol. 3, 5-Bisphosphate Nucleotidase (EC 3.1.3.7, 3.1.3.97), no gene assigned.
- ATP + Cytidine → ADP + CMP + H+ in the cytosol. ATPcytidine 5-Phosphotransferase (EC 2.7.1.213, 2.7.1.48), encoded by IS99_RS08845.
- Cytidine + GTP → CMP + GDP + H+ in the cytosol. cytidine kinase (GTP) (EC 2.7.1.213, 2.7.1.48), encoded by IS99_RS08845.
- ATP + CMP ⇌ ADP + CDP in the cytosol. Cytidylate Kinase (CMP) (EC 2.7.4.14, 2.7.4.25), encoded by IS99_RS09285.
- AMP + CTP ⇌ ADP + CDP in the cytosol. adenylate kinase (CTP), encoded by 904780.3.1436_17.peg.
- ATP + CDP ⇌ ADP + CTP in the cytosol. Nucleoside-Diphosphate Kinase (ATP:CDP) (EC 2.7.4.6), encoded by IS99_RS09225.
- CTP + Reduced thioredoxin → dCTP + H2O + Oxidized thioredoxin in the cytosol. ribonucleoside-triphosphate reductase (CTP) (EC 1.17.4.2), encoded by IS99_RS14215.
- AMP + dCTP ⇌ ADP + dCDP in the cytosol. adenylate kinase (dCTP), encoded by 904780.3.1436_17.peg.
- ATP + dCMP ⇌ ADP + dCDP in the cytosol. Cytidylate Kinase (dCMP) (EC 2.7.4.13, 2.7.4.14, 2.7.4.25), encoded by IS99_RS09285.
- ATP + dCDP ⇌ ADP + dCTP in the cytosol. Nucleoside-Diphosphate Kinase (ATP:dCDP) (EC 2.7.4.6), encoded by IS99_RS09225.
- CDP + Reduced thioredoxin → dCDP + H2O + Oxidized thioredoxin in the cytosol. Ribonucleoside-Diphosphate Reductase (CDP) (EC 1.17.4.1), encoded by IS99_RS15545 and unknown gene and IS99_RS15535.
- ATP + Deoxyuridine → ADP + dUMP + H+ in the cytosol. Deoxyuridine Kinase (ATP:Deoxyuridine) (EC 2.7.1.145, 2.7.1.21), encoded by IS99_RS04140.
- dUMP + 5,10-Methylenetetrahydrofolate → 7,8-Dihydrofolate + dTMP in the cytosol. Thymidylate Synthase (EC 2.1.1.45), encoded by 904780.3.2051_20.peg.
- ATP + dTMP → ADP + dTDP in the cytosol. DTMP Kinase (EC 2.7.4.12, 2.7.4.13, 2.7.4.9), encoded by IS99_RS12745.
- AMP + dTTP ⇌ ADP + dTDP in the cytosol. adenylate kinase (dTTP), encoded by 904780.3.1436_17.peg.
- ATP + dTDP ⇌ ADP + dTTP in the cytosol. Nucleoside-Diphosphate Kinase (ATP:dTDP) (EC 2.7.4.6), encoded by IS99_RS09225.
- Deoxyuridine + phosphate ⇌ 2-Deoxy-D-ribose 1-phosphate + uracil in the cytosol. Deoxyuridine Phosphorylase (EC 2.4.2.1, 2.4.2.2, 2.4.2.3, 2.4.2.4), encoded by (IS99_RS04240 or IS99_RS07500) or IS99_RS04225.
- H2O + Inosine → Hypoxanthine + D-ribose in the cytosol. Inosine hydrolase (EC 3.2.2.8), encoded by IS99_RS06965.
- ATP + GDP ⇌ ADP + GTP in the cytosol. Nucleoside-Diphosphate Kinase (ATP:GDP) (EC 2.7.4.6), encoded by IS99_RS09225.
- ATP + UDP ⇌ ADP + UTP in the cytosol. Nucleoside-Diphosphate Kinase (ATP:UDP) (EC 2.7.4.6), encoded by 904780.3.973_16.peg.
- ATP + Ammonium + UTP → ADP + CTP + 2 H+ + phosphate in the cytosol. CTP Synthase (NH3) (EC 6.3.4.2), encoded by IS99_RS04180.
- Cytidine + UTP → CMP + H+ + UDP in the cytosol. UTPcytidine 5-phosphotransferase (EC 2.7.1.48), encoded by IS99_RS08845.
- Reduced thioredoxin + UTP → dUTP + H2O + Oxidized thioredoxin in the cytosol. ribonucleoside-triphosphate reductase (UTP) (EC 1.17.4.2), encoded by IS99_RS14215.
- AMP + dUTP ⇌ ADP + dUDP in the cytosol. adenylate kinase (dUTP), encoded by 904780.3.1436_17.peg.
- ATP + dUDP ⇌ ADP + dUTP in the cytosol. Nucleoside-Diphosphate Kinase (ATP:dUDP) (EC 2.7.4.6), encoded by IS99_RS09225.
- AMP + UTP ⇌ ADP + UDP in the cytosol. Uridine triphosphate:AMP phosphotransferase (EC 2.7.4.10), encoded by 904780.3.1436_17.peg.
- AMP + H2O → Adenosine + phosphate in the cytosol. 5-Nucleotidase (AMP) (EC 3.1.3.5), encoded by IS99_RS10670.
- Adenosine + phosphate ⇌ Adenine + alpha-D-Ribose 1-phosphate in the cytosol. Purine-Nucleoside Phosphorylase (Adenosine) (EC 2.4.2.1), encoded by IS99_RS07500 or IS99_RS04240.
- phosphate + xanthosine ⇌ alpha-D-Ribose 1-phosphate + Xanthine in the cytosol. Purine-Nucleoside Phosphorylase (Xanthosine) (EC 2.4.2.-, 2.4.2.1), encoded by IS99_RS07500 or IS99_RS04240.
- ADP + Reduced thioredoxin → dADP + H2O + Oxidized thioredoxin in the cytosol. Ribonucleoside-Diphosphate Reductase (ADP) (EC 1.17.4.1), encoded by unknown gene and IS99_RS15535 and IS99_RS15545.
- AMP + dATP ⇌ ADP + dADP in the cytosol. adenylate kinase (dATP), encoded by 904780.3.1436_17.peg.
- dATP + GMP ⇌ dADP + GDP in the cytosol. guanylate kinase (GMPdATP) (EC 2.7.4.8), encoded by IS99_RS18250.
- ATP + dADP ⇌ ADP + dATP in the cytosol. Nucleoside-Diphosphate Kinase (ATP:dADP) (EC 2.7.4.6), encoded by IS99_RS09225.
- ATP + dAMP(2-) ⇌ ADP + dADP in the cytosol. ATP:AMP Phosphotransferase Ec:2.7.4.11, encoded by IS99_RS11660.
- GDP + Reduced thioredoxin → dGDP + H2O + Oxidized thioredoxin in the cytosol. Ribonucleoside-Diphosphate Reductase (GDP) (EC 1.17.4.1), encoded by IS99_RS15535 and unknown gene and IS99_RS15545.
- AMP + dGTP ⇌ ADP + dGDP in the cytosol. adenylate kinase (dGTP), encoded by 904780.3.1436_17.peg.
- ATP + dGMP ⇌ ADP + dGDP in the cytosol. Deoxyguanylate Kinase (dGMP:ATP) (EC 2.7.4.12, 2.7.4.13, 2.7.4.8), encoded by IS99_RS18250.
- ATP + dGDP ⇌ ADP + dGTP in the cytosol. Nucleoside-Diphosphate Kinase (ATP:dGDP) (EC 2.7.4.6), encoded by IS99_RS09225.
- Reduced thioredoxin + UDP → dUDP + H2O + Oxidized thioredoxin in the cytosol. Ribonucleoside-Diphosphate Reductase (UDP) (EC 1.17.4.1), encoded by IS99_RS15535 and unknown gene and IS99_RS15545.
- ATP + Reduced thioredoxin → dATP + H2O + Oxidized thioredoxin in the cytosol. ribonucleoside-triphosphate reductase (ATP) (EC 1.17.4.2), encoded by IS99_RS14215.
- GTP + Reduced thioredoxin → dGTP + H2O + Oxidized thioredoxin in the cytosol. ribonucleoside-triphosphate reductase (GTP) (EC 1.17.4.2), encoded by IS99_RS14215.
- ATP + Thymidine → ADP + dTMP + H+ in the cytosol. Thymidine Kinase (ATP:Thymidine) (EC 2.7.1.145, 2.7.1.21), encoded by IS99_RS04140.
- ATP + UMP → ADP + UDP in the cytosol. uridylate kinase (UMP) (EC 2.7.4.22), no gene assigned.
- L-aspartate + GTP + IMP → N6-(1,2-Dicarboxyethyl)-AMP + GDP + 2 H+ + phosphate in the cytosol. Adenylosuccinate Synthase (EC 6.3.4.4), encoded by 904780.3.1233.peg.
- Cytidine + ITP(3-) → CMP + H+ + IDP(3-) in the cytosol. ITPcytidine 5-phosphotransferase (EC 2.7.4.14), encoded by IS99_RS09285.
- ATP + IDP(3-) ⇌ ADP + ITP(3-) in the cytosol. Nucleoside-Diphosphate Kinase (ATP:IDP) (EC 2.7.4.6), encoded by IS99_RS09225.
- ATP + 2-deoxyadenosine → ADP + dAMP(2-) + H+ in the cytosol. Deoxyadenosine Kinase (EC 2.7.1.145, 2.7.1.74, 2.7.1.76), encoded by (IS99_RS18585 or IS99_RS18580) and (IS99_RS18580 or IS99_RS18585).
- dAMP(2-) + H2O → 2-deoxyadenosine + phosphate in the cytosol. 5-Nucleotidase (dAMP) (EC 3.1.3.5, 3.1.3.89), encoded by IS99_RS10670.
- ATP + GMP ⇌ ADP + GDP in the cytosol. Guanylate Kinase (GMP:ATP) (EC 2.7.4.8), encoded by IS99_RS18250.
- GMP + 2 H+ + NADPH → IMP + NADP+ + Ammonium in the cytosol. GMP Reductase (EC 1.7.1.7), encoded by 904780.3.2549.peg or 904780.3.2550.peg.
- H2O + IMP + NAD+ → H+ + NADH + Xanthosine 5-phosphate in the cytosol. IMP Dehydrogenase (EC 1.1.1.205), encoded by 904780.3.393_21.peg.
- ATP + L-glutamine + H2O + Xanthosine 5-phosphate → AMP + L-glutamate + GMP + 2 H+ + Diphosphate in the cytosol. GMP Synthase (EC 6.3.5.2), encoded by 904780.3.394_17.peg.
- GMP + H2O → Guanosine + phosphate in the cytosol. 5-Nucleotidase (GMP) (EC 3.1.3.5), encoded by IS99_RS10670.
- Guanosine + H2O → Guanine + D-ribose in the cytosol. Guanosine ribohydrolase (EC 3.2.2.1), encoded by IS99_RS06965.
- H2O + Xanthosine 5-phosphate → phosphate + xanthosine in the cytosol. 5-Nucleotidase (XMP) (EC 3.1.3.5), encoded by IS99_RS10670.
- H2O + xanthosine → D-ribose + Xanthine in the cytosol. Xanthosine hydrolase (EC 3.2.2.8), encoded by IS99_RS06965.
- dGMP + H2O → Deoxyguanosine + phosphate in the cytosol. 5-Nucleotidase (dGMP) (EC 3.1.3.5, 3.1.3.89), encoded by IS99_RS10670.
- ATP + Deoxyguanosine → ADP + dGMP + H+ in the cytosol. ATP:Deoxyguanosine 5-Phosphotransferase (EC 2.7.1.113), encoded by (IS99_RS18580 or IS99_RS18585) and (IS99_RS18580 or IS99_RS18585).